Klebsiella_variicola_Metacyc (JunGeng/Microbiota-D3): 5-oxo-L-proline metabolism
Organism: Klebsiella variicola
3 reactions and 5 genes.

reaction | equation | compartment | EC | gene rule | PMID
pyroglutamyl-peptidase;pyroglutamyl-peptidase I | Protein-N-terminal-5-oxo-prolines + H2O -> 5-oxo-L-proline + N-Terminal amino acid | system | 3.4.19.3 | WP_012542429.1 | -
5-oxoprolinase;5-oxo-L-prolinase | 5-oxo-L-proline + ATP + 2 H2O -> ADP + L-glutamate + H+ + phosphate | system | 3.5.2.9 | WP_012542430.1 or WP_012542431.1 or WP_040973936.1 | -
glutathione-specific gamma-glutamylcyclotransferase | glutathione -> 5-oxo-L-proline + L-cysteinylglycine | system | 4.3.2.7 | WP_004203203.1 | -